One subsystem of Methanosarcina_barkeri_str._fusaro_SEED_model (yw595/SEED), a genome-scale metabolic model of Methanosarcina barkeri str. Fusaro: 18 reactions and 2 genes.
The model file names no subsystems; reactions are grouped by the subsystem or pathway that their identifiers have in BiGG, VMH, KEGG or MetaCyc, so a group may be only a fragment of its pathway.

reaction | equation | compartment | EC | gene rule | PMID
sedoheptulose 7-phosphate isomerase | Sedoheptulose7-phosphate <=> D-Glycero-D-manno-heptose7-phosphate | cytosol | 5.-.-.- | INITIALGAPFILLING | -
D-glycero-D-manno-heptose 7-phosphate kinase | ATP + D-Glycero-D-manno-heptose7-phosphate <=> ADP + D-Glycero-D-manno-heptose1-7-bisphosphate | cytosol | 2.7.-.- | INITIALGAPFILLING | -
D-glycero-D-manno-heptose 1,7-bisphosphate phosphatase | H2O + D-Glycero-D-manno-heptose1-7-bisphosphate => Phosphate + H+ + D-Glycero-D-manno-heptose1-phosphate | cytosol | 3.1.-.- | INITIALGAPFILLING | -
D-glycero-D-manno-hepose 1-phosphate adenyltransferase | ATP + D-Glycero-D-manno-heptose1-phosphate <=> PPi + ADP-D-glycero-D-manno-heptose | cytosol | 2.7.-.- | INITIALGAPFILLING | -
ADP-D-glycero-D-manno-heptose 6-epimerase | ADP-D-glycero-D-manno-heptose <=> ADP-L-glycero-D-manno-heptose | cytosol | 5.1.3.20 | INITIALGAPFILLING | -
(R)-3-Hydroxytetradecanoly-[acyl-carrier-protein]:UDP-N-acetyl- | UDP-N-acetylglucosamine + HMA => UDP-3-O-(beta-hydroxymyristoyl)-N-acetylglucosamine + ACP | cytosol | 2.3.1.129 | INITIALGAPFILLING | -
UDP-3-O-acetylglucosamine deacetylase | H2O + UDP-3-O-(beta-hydroxymyristoyl)-N-acetylglucosamine <=> Acetate + UDP-3-O-(beta-hydroxymyristoyl)-D-glucosamine | cytosol | 3.5.1.- | INITIALGAPFILLING | -
UDP-3-O-(3-hydroxymyristoyl)glucosamine acyltransferase | UDP-3-O-(beta-hydroxymyristoyl)-D-glucosamine + HMA => H+ + UDP-2,3-bis(3-hydroxytetradecanoyl)glucosamine + ACP | cytosol | 2.3.1.- | INITIALGAPFILLING | -
UDP-2,3-bis(3-hydroxytetradecanoyl)glucosamine diphosphatase | H2O + UDP-2,3-bis(3-hydroxytetradecanoyl)glucosamine => UMP + Lipid X | cytosol | 3.6.1.- | INITIALGAPFILLING | -
UDP-2,3-bis(3-hydroxytetradecanoyl)-beta-D-glucosamine:2,3-bis-(3- | UDP-2,3-bis(3-hydroxytetradecanoyl)glucosamine + Lipid X <=> UDP + Lipid A disaccharide | cytosol | 2.4.1.182 | INITIALGAPFILLING | -
ATP:2,3,2',3'-tetrakis(3-hydroxytetradecanoyl)-D-glucosaminyl-beta- | ATP + Lipid A disaccharide <=> ADP + Lipid IV(A) | cytosol | 2.7.1.130 | INITIALGAPFILLING | -
3-deoxy-D-manno-octulosonic acid transferase | CMP-KDO + Lipid IV(A) <=> CMP + KDO-lipid IV(A) | cytosol | 2.-.-.- | INITIALGAPFILLING | -
3-deoxy-D-manno-octulosonic acid transferase | CMP-KDO + KDO-lipid IV(A) <=> CMP + kdo2-lipid iva | cytosol | 2.-.-.- | INITIALGAPFILLING | -
Endotoxin Synthesis (lauroyl transferase) | kdo2-lipid iva + Dodecanoyl-ACP => Lauroyl-KDO2-lipid IV(A) + ACP | cytosol | 2.3.1.- | INITIALGAPFILLING | -
Endotoxin Synthesis (myristoyl transferase) | Lauroyl-KDO2-lipid IV(A) + Myristoyl-ACP => kdo2-lipid a + ACP | cytosol | 2.3.1.- | INITIALGAPFILLING | -
2-Dehydro-3-deoxy-D-octonate-8-phosphate | H2O + Phosphoenolpyruvate + D-Arabinose5-phosphate => Phosphate + H+ + 3-Deoxy-D-manno-octulosonate8-phosphate | cytosol | 4.1.2.16 | GAPFILLING | -
3-Deoxy-D-manno-octulosonate-8-phosphate 8-phosphohydrolase | H2O + 3-Deoxy-D-manno-octulosonate8-phosphate => Phosphate + H+ + KDO | cytosol | 3.1.3.45 | GAPFILLING | -
CTP:3-deoxy-D-manno-octulosonate cytidylyltransferase | CTP + KDO => PPi + CMP-KDO | cytosol | 2.7.7.38 | INITIALGAPFILLING | -

Subsystem: Lipopolysaccharide biosynthesis